Fructose and mannose metabolism in Rhodotorula toruloides NP11
Subsystem of Rhodosporidium toruloides-GEM_v1.3.0 (SysBioChalmers/MESBcourse), a genome-scale metabolic model of Rhodotorula toruloides NP11. It holds 32 reactions and 15 genes.
The model file names no subsystems; reactions are grouped by the subsystem or pathway that their identifiers have in BiGG, VMH, KEGG or MetaCyc, so a group may be only a fragment of its pathway.

1. D-sorbitol dehydrogenase (D-fructose producing) (r_0323_EXP_1), EC 1.1.1.14
   0.00930626 prot_M7XCQ6 + D-glucitol + NAD -> D-fructose + H+ + NADH  (cytoplasm)
   Genes: RHTO_01629
   Rhea 33031; KEGG R00875; MetaNetX MNXR104283;MNXR138822
   Note: Included by getModelFromHomology

2. hexokinase (D-fructose:ATP) (r_0533_EXP_1), EC 2.7.1.1
   8.02098 prot_M7XUZ4 + ATP + D-fructose -> ADP + D-fructose 6-phosphate + H+  (cytoplasm)
   Genes: RHTO_06072
   Rhea 16125; KEGG R00867; MetaNetX MNXR106668;MNXR138998
   Note: Included by getModelFromHomology

3. 6-phosphofructo-2-kinase (r_0090), EC 2.7.1.105
   0.385818 prot_M7X422 + ATP + D-fructose 6-phosphate -> ADP + beta-D-fructose 2,6-bisphosphate + H+  (cytoplasm)
   Genes: RHTO_02818
   Rhea 15653; KEGG R02732; MetaNetX MNXR102508
   Note: Included by getModelFromHomology

4. fructose-2,6-bisphosphate 2-phosphatase (r_0448_EXP_1), EC 3.1.3.46
   139.544 prot_M7XZ85 + beta-D-fructose 2,6-bisphosphate + H2O -> D-fructose 6-phosphate + phosphate  (cytoplasm)
   Genes: RHTO_00056
   Rhea 17289; KEGG R02731; MetaNetX MNXR99466
   Note: Included by getModelFromHomology

5. mannose-6-phosphate isomerase (reversible) (r_0723_REV), EC 5.3.1.8
   0.0908176 prot_M7XW21 + D-fructose 6-phosphate -> D-mannose 6-phosphate  (cytoplasm)
   Genes: RHTO_04622
   Rhea 12356; KEGG R01819; MetaNetX MNXR101382;MNXR106679;MNXR138637
   Note: Included by getModelFromHomology

6. mannose-6-phosphate isomerase (r_0723), EC 5.3.1.8
   0.000543749 prot_M7XW21 + D-mannose 6-phosphate -> D-fructose 6-phosphate  (cytoplasm)
   Genes: RHTO_04622
   Rhea 12356; KEGG R01819; MetaNetX MNXR101382;MNXR106679;MNXR138637
   Note: Included by getModelFromHomology

7. phosphofructokinase (r_0886), EC 2.7.1.11
   0.0728883 prot_M7X6S3 + ATP + D-fructose 6-phosphate -> ADP + D-fructose 1,6-bisphosphate + H+  (cytoplasm)
   Genes: RHTO_00494
   Rhea 16109; MetaNetX MNXR102507
   Note: Included by getModelFromHomology

8. fructose-bisphosphatase (r_0449), EC 3.1.3.11
   0.174304 prot_M7XYF6 + D-fructose 1,6-bisphosphate + H2O -> D-fructose 6-phosphate + phosphate  (cytoplasm)
   Genes: RHTO_03046
   Rhea 11064; MetaNetX MNXR99465
   Note: Included by getModelFromHomology

9. fructose-bisphosphate aldolase (r_0450), EC 4.1.2.13
   0.18053 prot_M7X5F4 + D-fructose 1,6-bisphosphate -> dihydroxyacetone phosphate + glyceraldehyde 3-phosphate  (cytoplasm)
   Genes: RHTO_03043
   Rhea 14729; KEGG R01068; MetaNetX MNXR99459;MNXR124532
   Note: Included by getModelFromHomology

10. D-fructose 1-phosphate D-glyceraldehyde-3-phosphate-lyase (reversible) (r_0322_REV), EC 4.1.2.13
   5822.08 prot_M7X5F4 + D-glyceraldehyde + dihydroxyacetone phosphate -> D-fructose 1-phosphate  (cytoplasm)
   Genes: RHTO_03043
   Rhea 30851; KEGG R02568; MetaNetX MNXR99460
   Note: Included by getModelFromHomology

11. D-fructose 1-phosphate D-glyceraldehyde-3-phosphate-lyase (r_0322), EC 4.1.2.13
   1.91516 prot_M7X5F4 + D-fructose 1-phosphate -> D-glyceraldehyde + dihydroxyacetone phosphate  (cytoplasm)
   Genes: RHTO_03043
   Rhea 30851; KEGG R02568; MetaNetX MNXR99460
   Note: Included by getModelFromHomology

12. fructose-bisphosphate aldolase (reversible) (r_0450_REV), EC 4.1.2.13
   5822.08 prot_M7X5F4 + dihydroxyacetone phosphate + glyceraldehyde 3-phosphate -> D-fructose 1,6-bisphosphate  (cytoplasm)
   Genes: RHTO_03043
   Rhea 14729; KEGG R01068; MetaNetX MNXR99459;MNXR124532
   Note: Included by getModelFromHomology

13. sedoheptulose 1,7-bisphosphate D-glyceraldehyde-3-phosphate-lyase (reversible) (r_0990_REV), EC 4.1.2.13
   5822.08 prot_M7X5F4 + D-erythrose 4-phosphate + dihydroxyacetone phosphate -> sedoheptulose 1,7-bisphosphate  (cytoplasm)
   Genes: RHTO_03043
   Rhea 30167; KEGG R01829; MetaNetX MNXR99461
   Note: Included by getModelFromHomology

14. sedoheptulose 1,7-bisphosphate D-glyceraldehyde-3-phosphate-lyase (r_0990), EC 4.1.2.13
   3881.39 prot_M7X5F4 + sedoheptulose 1,7-bisphosphate -> D-erythrose 4-phosphate + dihydroxyacetone phosphate  (cytoplasm)
   Genes: RHTO_03043
   Rhea 30167; KEGG R01829; MetaNetX MNXR99461
   Note: Included by getModelFromHomology

15. triose-phosphate isomerase (r_1054), EC 5.3.1.1
   0.00982674 prot_M7WME7 + dihydroxyacetone phosphate -> glyceraldehyde 3-phosphate  (cytoplasm)
   Genes: RHTO_01329
   Rhea 18585; KEGG R01015; MetaNetX MNXR104918
   Note: Included by getModelFromHomology

16. triose-phosphate isomerase (reversible) (r_1054_REV), EC 5.3.1.1
   5.07842e-06 prot_M7WME7 + glyceraldehyde 3-phosphate -> dihydroxyacetone phosphate  (cytoplasm)
   Genes: RHTO_01329
   Rhea 18585; KEGG R01015; MetaNetX MNXR104918
   Note: Included by getModelFromHomology

17. phosphomannomutase (reversible) (r_0902_REV), EC 5.4.2.8
   0.0610082 prot_M7XHN3 + D-mannose 6-phosphate -> D-mannose 1-phosphate  (cytoplasm)
   Genes: RHTO_04193
   KEGG R01818; MetaNetX MNXR138640
   Note: Included by getModelFromHomology

18. mannose-1-phosphate guanylyltransferase (r_0722), EC 2.7.7.13
   0.0567948 prot_M7WK31 + D-mannose 1-phosphate + GTP + H+ -> diphosphate + GDP-alpha-D-mannose  (cytoplasm)
   Genes: RHTO_02463
   KEGG R00885; MetaNetX MNXR138572
   Note: Included by getModelFromHomology

19. phosphomannomutase (r_0902), EC 5.4.2.8
   1.87045 prot_M7XHN3 + D-mannose 1-phosphate -> D-mannose 6-phosphate  (cytoplasm)
   Genes: RHTO_04193
   KEGG R01818; MetaNetX MNXR138640
   Note: Included by getModelFromHomology

20. fructose-2,6-bisphosphate 2-phosphatase (r_0448_EXP_2), EC 3.1.3.46
   204.483 prot_M7X422 + beta-D-fructose 2,6-bisphosphate + H2O -> D-fructose 6-phosphate + phosphate  (cytoplasm)
   Genes: RHTO_02818
   Rhea 17289; KEGG R02731; MetaNetX MNXR99466
   Note: Included by getModelFromHomology

21. hexokinase (D-fructose:ATP) (r_0533_EXP_2), EC 2.7.1.1
   1.28815 prot_M7X0J8 + ATP + D-fructose -> ADP + D-fructose 6-phosphate + H+  (cytoplasm)
   Genes: RHTO_06870
   Rhea 16125; KEGG R00867; MetaNetX MNXR106668;MNXR138998
   Note: Included by getModelFromHomology

22. mannitol dehydrogenase (reversible) (y200002_REV), EC 1.1.1.138
   0.00834327 prot_M7X791 + D-fructose + H+ + NADPH -> D-mannitol + NADP(+)  (cytoplasm)
   Genes: RHTO_00373
   Rhea 16765; KEGG R00870; MetaNetX MNXR106724;MNXR138999
   Note: Included by getModelFromHomology

23. mannitol dehydrogenase (y200002), EC 1.1.1.138
   D-mannitol + 0.00834327 prot_M7X791 + NADP(+) -> D-fructose + H+ + NADPH  (cytoplasm)
   Genes: RHTO_00373
   Rhea 16765; KEGG R00870; MetaNetX MNXR106724;MNXR138999
   Note: Included by getModelFromHomology

24. D-sorbitol dehydrogenase (D-fructose producing) (r_0323_EXP_2), EC 1.1.1.14
   0.0207752 prot_M7WT79 + D-glucitol + NAD -> D-fructose + H+ + NADH  (cytoplasm)
   Genes: RHTO_01970
   Rhea 33031; KEGG R00875; MetaNetX MNXR104283;MNXR138822
   Note: Included by getModelFromHomology

25. dihydroxyacetone kinase (r_0354), EC 2.7.1.28, 2.7.1.29
   0.752244 prot_M7X302 + ATP + glycerone -> ADP + dihydroxyacetone phosphate + H+  (cytoplasm)
   Genes: RHTO_04669
   Rhea 15773; KEGG R01011; MetaNetX MNXR97361
   Note: Included by getModelFromHomology

26. hexokinase (D-glucose:ATP) (r_0534_EXP_1), EC 2.7.1.1, 2.7.1.2
   6.66386 prot_M7XUZ4 + ATP + D-glucose -> ADP + D-glucose 6-phosphate + H+  (cytoplasm)
   Genes: RHTO_06072
   Rhea 17825; KEGG R00299; MetaNetX MNXR100612
   Note: Included by getModelFromHomology

27. hexokinase (D-glucose:ATP) (r_0534_EXP_2), EC 2.7.1.1, 2.7.1.2
   1.54096 prot_M7X0J8 + ATP + D-glucose -> ADP + D-glucose 6-phosphate + H+  (cytoplasm)
   Genes: RHTO_06870
   Rhea 17825; KEGG R00299; MetaNetX MNXR100612
   Note: Included by getModelFromHomology

28. hexokinase (D-mannose:ATP) (r_0535_EXP_1), EC 2.7.1.1
   6.66386 prot_M7XUZ4 + ATP + D-mannose -> ADP + D-mannose 6-phosphate + H+  (cytoplasm)
   Genes: RHTO_06072
   Rhea 11028; KEGG R01326; MetaNetX MNXR95795;MNXR138046
   Note: Included by getModelFromHomology

29. hexokinase (D-mannose:ATP) (r_0535_EXP_2), EC 2.7.1.1
   1.54096 prot_M7X0J8 + ATP + D-mannose -> ADP + D-mannose 6-phosphate + H+  (cytoplasm)
   Genes: RHTO_06870
   Rhea 11028; KEGG R01326; MetaNetX MNXR95795;MNXR138046
   Note: Included by getModelFromHomology

30. L-sorbitol dehydrogenase (L-sorbose-producing) (r_0691), EC 1.1.1.14
   0.0207752 prot_M7WT79 + L-glucitol + NAD -> H+ + L-sorbose + NADH  (cytoplasm)
   Genes: RHTO_01970
   MetaNetX MNXR138823
   Note: Included by getModelFromHomology

31. phosphofructokinase (s7p) (r_0887), EC 2.7.1.11
   0.0728883 prot_M7X6S3 + ATP + sedoheptulose 7-phosphate -> ADP + H+ + sedoheptulose 1,7-bisphosphate  (cytoplasm)
   Genes: RHTO_00494
   Rhea 31443; KEGG R01843; MetaNetX MNXR102510
   Note: Included by getModelFromHomology

32. ATP:D-fructose-6-phosphate 2-phosphotransferase (r_4282), EC 2.7.1.105, 3.1.3.46
   0.00149726 prot_M7XZ85 + ATP + beta-D-Fructose 6-phosphate -> ADP + beta-D-fructose 2,6-bisphosphate + H+  (cytoplasm)
   Genes: RHTO_00056
   Rhea 15653; KEGG R02732; MetaNetX MNXR102508
   Note: Included by getModelFromHomology